Methionine and cysteine metabolism in Escherichia coli O111 H11 str CVM9553
Subsystem of AGORA2 Escherichia coli O111 H11 str CVM9553, a genome-scale metabolic model of Escherichia coli O111 H11 str CVM9553, version 2.01. It holds 20 reactions and 22 genes.

1. Methyltransferase, EC 2.1.1.-
   5 Methyltetrahydropteroyltri L glutamate + S-Adenosyl-L-homocysteine + proton <=> S-Adenosyl-L-methionine + Tetrahydropteroyltri L glutamate  (cytosol)
   Genes: BC10_RS23020

2. S-adenosylhomocysteine nucleosidase reversible, EC 3.2.2.9
   S-Adenosyl-L-homocysteine + Water <=> Adenine + S-Ribosyl-L-homocysteine  (cytosol)
   Genes: BC10_RS01025 and BC10_RS01025

3. S-ribosylhomocysteine cleavage enzyme, EC 4.4.1.21
   S-Ribosyl-L-homocysteine => 4,5-dihydroxy-2,3-pentanedione + L-homocysteine  (cytosol)
   Genes: BC10_RS24145

4. Cystathionine Beta-Synthase, EC 4.2.1.22
   L-homocysteine + L-serine => L-cystathionine + Water  (cytosol)
   Genes: 1165947.3.396_5.peg or 1165947.3.402_7.peg

5. cystathionine b-lyase, EC 4.4.1.8
   L-cystathionine + Water => L-homocysteine + Ammonium + Pyruvate  (cytosol)
   Genes: 1165947.3.4565_18.peg

6. Methionine Synthase, EC 2.1.1.13
   5-Methyltetrahydrofolate + L-homocysteine => proton + L-methionine + 5,6,7,8-Tetrahydrofolate  (cytosol)
   Genes: 1165947.3.957.peg

7. Methionine Adenosyltransferase, EC 2.5.1.6
   ATP + Water + L-methionine => S-Adenosyl-L-methionine + hydrogenphosphate + Diphosphate  (cytosol)
   Genes: BC10_RS29670

8. L-methionine-S-oxide reductase, reversible, EC 1.8.4.13, 1.8.4.14
   L-Methionine Sulfoxide + Reduced thioredoxin <=> Water + L-methionine + Oxidized thioredoxin  (cytosol)
   Genes: BC10_RS22570

9. cysteine synthase (Thiosulfate), EC 2.5.1.47
   O-Acetyl-L-serine + Reduced thioredoxin + thiosulfate(2-) <=> Acetate + L-cysteine + proton + Sulfite + Oxidized thioredoxin  (cytosol)
   Genes: BC10_RS02020

10. Cysteine Desulfhydrase, EC 4.4.1.1
   L-cysteine + Water => Hydrogen sulfide + Ammonium + Pyruvate  (cytosol)
   Genes: BC10_RS24705

11. cysteine synthase, EC 2.5.1.47
   O-Acetyl-L-serine + Hydrogen sulfide => Acetate + L-cysteine + proton  (cytosol)
   Genes: 1165947.3.396_5.peg or 1165947.3.402_7.peg

12. O-Acetyl-L-homoserine succinate-lyase (adding cysteine), EC 2.5.1.48
   O-Acetyl-L-homoserine + L-cysteine => Acetate + L-cystathionine + proton  (cytosol)
   Genes: 1165947.3.547.peg

13. O-succinylhomoserine lyase reversible, EC 4.2.99.9
   L-cysteine + O-Succinyl-L-homoserine <=> L-cystathionine + proton + Succinate  (cytosol)
   Genes: BC10_RS02855

14. O-succinylhomoserine lyase (elimination), reversible, EC 4.2.99.9
   Water + O-Succinyl-L-homoserine <=> 2-Oxobutanoate + proton + Ammonium + Succinate  (cytosol)
   Genes: BC10_RS02855

15. 5 methyltetrahydropteroyltriglutamate homocysteine S methyltransferase, EC 2.1.1.14
   5 Methyltetrahydropteroyltri L glutamate + L-homocysteine => L-methionine + Tetrahydropteroyltri L glutamate  (cytosol)
   Genes: 1165947.3.4276_18.peg

16. homoserine O-succinyltransferase, EC 2.3.1.46
   L-homoserine + Succinyl-CoA => Coenzyme A + O-Succinyl-L-homoserine  (cytosol)
   Genes: 1165947.3.950.peg

17. RE3009C
   Phosphoadenosine phosphosulfate + Reduced thioredoxin => 2 proton + adenosine 3,5-bismonophosphate(4-) + Sulfite + Oxidized thioredoxin  (cytosol)
   Genes: BC10_RS08745 and unknown gene

18. Serine acetyltransferase (EC 2.3.1.30)
   Acetyl-CoA + L-serine => O-Acetyl-L-serine + Coenzyme A  (cytosol)
   Genes: 1165947.3.1198_1.peg or 1165947.3.1617_1.peg

19. 2-keto-4-methylthiobutyrate transamination, EC 2.6.1.5, 2.6.1.57
   2-keto-4-methylthiobutyrate + L-glutamate => 2-Oxoglutarate + L-methionine  (cytosol)
   Genes: BC10_RS17210

20. L-Serine Ammonia-Lyase Ec:4.3.1.17
   L-serine => Ammonium + Pyruvate  (cytosol)
   Genes: (BC10_RS16135 or BC10_RS23645 or BC10_RS29910) and (BC10_RS16135 or BC10_RS23645 or BC10_RS29910)

Genes: BC10_RS23020, BC10_RS01025, BC10_RS24705, 1165947.3.396_5.peg, 1165947.3.402_7.peg, BC10_RS02020, 1165947.3.4565_18.peg, 1165947.3.950.peg, BC10_RS29670, 1165947.3.547.peg, 1165947.3.957.peg, BC10_RS22570, 1165947.3.4276_18.peg, BC10_RS08745, BC10_RS24145, 1165947.3.1198_1.peg, 1165947.3.1617_1.peg, BC10_RS02855, BC10_RS17210, BC10_RS16135, BC10_RS23645, BC10_RS29910